SRR9274988.asm1 (Gibbons-Lab/2021_microbiome_course_data): Transport, extracellular
Organism: an organism or community that the file does not name
42 reactions and 28 genes.
The model file names no subsystems; reactions are grouped by the subsystem or pathway that their identifiers have in BiGG, VMH, KEGG or MetaCyc, so a group may be only a fragment of its pathway.

1. L arabinitol transport via passive diffusion
   L Arabinitol [extracellular space] ⇌ L Arabinitol [cytosol]

2. 4 aminobutyrate reversible transport in via proton symport
   4-Aminobutanoate [extracellular space] + H+ [extracellular space] → 4-Aminobutanoate [cytosol] + H+ [cytosol]
   Genes: k141_37_10

3. Acetaldehyde reversible transport
   Acetaldehyde [extracellular space] ⇌ Acetaldehyde [cytosol]
   Genes: none (spontaneous)

4. N-acetyl-D-mannosamine transport via PTS
   N-Acetyl-D-mannosamine [extracellular space] + Phosphoenolpyruvate [cytosol] → N-Acetyl-D-mannosamine 6-phosphate [cytosol] + Pyruvate [cytosol]
   Genes: k141_69_2

5. N-acetylneuraminate proton symport
   N-Acetylneuraminate [extracellular space] + H+ [extracellular space] → N-Acetylneuraminate [cytosol] + H+ [cytosol]
   Genes: k141_51_17

6. 2 oxoglutarate reversible transport via symport
   2-Oxoglutarate [extracellular space] + H+ [extracellular space] → 2-Oxoglutarate [cytosol] + H+ [cytosol]
   Genes: k141_43_7 or k141_44_38

7. L alanine reversible transport via proton symport
   L-Alanine [extracellular space] + H+ [extracellular space] → L-Alanine [cytosol] + H+ [cytosol]
   Genes: k141_51_48

8. Alanine-Sodium symporter
   L-Alanine [extracellular space] + Sodium [extracellular space] → L-Alanine [cytosol] + Sodium [cytosol]
   Genes: k141_18_8 or k141_44_22 or k141_51_48

9. L arganine reversible transport via proton symport
   L-Arginine [extracellular space] + H+ [extracellular space] → L-Arginine [cytosol] + H+ [cytosol]
   Genes: k141_18_8 or k141_37_10

10. ARGtiDF
   L-Arginine [extracellular space] ⇌ L-Arginine [cytosol]
   Genes: k141_18_8 or k141_44_22

11. CAATPS
   ATP [cytosol] + 2 Calcium [cytosol] + H2O [cytosol] → ADP [cytosol] + 2 Calcium [extracellular space] + H+ [extracellular space] + Phosphate [cytosol]
   Genes: k141_78_6

12. CO2 transporter via diffusion
   CO2 [extracellular space] ⇌ CO2 [cytosol]
   Genes: none (spontaneous)

13. Deoxyribose transport via ABC system
   ATP [cytosol] + Deoxyribose [extracellular space] + H2O [cytosol] → ADP [cytosol] + Deoxyribose [cytosol] + H+ [cytosol] + Phosphate [cytosol]
   Genes: k141_33_14 and k141_33_17 and k141_90_46

14. Ethanolamine transport via diffusion  extracellular
   Ethanolamine [extracellular space] ⇌ Ethanolamine [cytosol]

15. Iron  II  transport
   Fe2+ [extracellular space] → Fe2+ [cytosol]
   Genes: k141_76_24

16. Glycoaldehydye reversible transport
   Glycolaldehyde [extracellular space] ⇌ Glycolaldehyde [cytosol]

17. Glyceraldehyde facilitated diffusion
   D-Glyceraldehyde [extracellular space] ⇌ D-Glyceraldehyde [cytosol]
   Genes: k141_69_3

18. Glycolate transport via diffusion
   Glycolate [extracellular space] ⇌ Glycolate [cytosol]

19. Glycerol transport via channel
   Glycerol [cytosol] ⇌ Glycerol [extracellular space]
   Genes: k141_69_3

20. Glycine reversible transport via proton symport
   Glycine [extracellular space] + H+ [extracellular space] → Glycine [cytosol] + H+ [cytosol]
   Genes: k141_51_48 or k141_51_52

21. Guanine reversible transport via proton symport
   Guanine [extracellular space] + H+ [extracellular space] → Guanine [cytosol] + H+ [cytosol]
   Genes: k141_44_6

22. H2O transport via diffusion
   H2O [extracellular space] ⇌ H2O [cytosol]
   Genes: k141_53_2 or k141_69_3 (can also be spontaneous)

23. Hypoxanthine reversible transport via proton symport
   H+ [extracellular space] + Hypoxanthine [extracellular space] → H+ [cytosol] + Hypoxanthine [cytosol]
   Genes: k141_44_6

24. Potassium reversible transport  via proton symport
   H+ [extracellular space] + Potassium [extracellular space] → H+ [cytosol] + Potassium [cytosol]
   Genes: k141_21_43 or k141_21_44 or (k141_21_43 and k141_21_44)

25. L lysine reversible transport via proton symport
   H+ [extracellular space] + L-Lysine [extracellular space] → H+ [cytosol] + L-Lysine [cytosol]
   Genes: k141_37_10

26. LYStiDF
   L-Lysine [extracellular space] ⇌ L-Lysine [cytosol]
   Genes: k141_18_8 or k141_37_10 or k141_37_43 or k141_44_22

27. Maltotetraose transport via ABC system, EC 3.6.3
   ATP [cytosol] + H2O [cytosol] + Maltotetraose [extracellular space] → ADP [cytosol] + H+ [cytosol] + Maltotetraose [cytosol] + Phosphate [cytosol]
   Genes: k141_87_4

28. Maltose transport in via proton symport
   H+ [extracellular space] + Maltose [extracellular space] → H+ [cytosol] + Maltose [cytosol]
   Genes: k141_51_17

29. D mannose transport in via proton symport
   H+ [extracellular space] + D-Mannose [extracellular space] → H+ [cytosol] + D-Mannose [cytosol]
   Genes: k141_34_6 or k141_51_17

30. Sodium proton antiporter  HNA is 11
   H+ [extracellular space] + Sodium [cytosol] → H+ [cytosol] + Sodium [extracellular space]
   Genes: k141_54_5 or k141_78_107

31. Ammonia reversible transport
   Ammonium [extracellular space] ⇌ Ammonium [cytosol]
   Genes: k141_89_9

32. Heme transport
   Protoheme [extracellular space] ⇌ Protoheme [cytosol]

33. Phosphate reversible transport via symport
   H+ [extracellular space] + Phosphate [extracellular space] → H+ [cytosol] + Phosphate [cytosol]
   Genes: k141_56_11

34. L proline reversible transport via proton symport
   H+ [extracellular space] + L-Proline [extracellular space] → H+ [cytosol] + L-Proline [cytosol]
   Genes: k141_11_11 or k141_43_7 or k141_51_52

35. Na+/Proline-L symporter
   Sodium [extracellular space] + L-Proline [extracellular space] → Sodium [cytosol] + L-Proline [cytosol]
   Genes: k141_11_11

36. Spermidine transport in via proton antiport
   H+ [extracellular space] + Spermidine [cytosol] → H+ [cytosol] + Spermidine [extracellular space]

37. Sucrose transport in via proton symport
   H+ [extracellular space] + Sucrose [extracellular space] → H+ [cytosol] + Sucrose [cytosol]
   Genes: k141_51_17

38. Uracil transport via facilated diffusion
   Uracil [extracellular space] ⇌ Uracil [cytosol]
   Genes: k141_56_5

39. Urea transport via facilitate diffusion
   Urea [extracellular space] ⇌ Urea [cytosol]
   Genes: k141_69_3

40. Ornithine transport via diffusion
   Ornithine [extracellular space] ⇌ Ornithine [cytosol]
   Genes: k141_18_8 or k141_44_22

41. Putrescine/ornithine antiporter
   Ornithine [cytosol] + Putrescine [extracellular space] ⇌ Ornithine [extracellular space] + Putrescine [cytosol]
   Genes: k141_44_22

42. Orntithine reversible transport in via proton symport
   H+ [extracellular space] + Ornithine [extracellular space] → H+ [cytosol] + Ornithine [cytosol]
   Genes: k141_37_10

Genes: k141_37_10, k141_69_2, k141_51_17, k141_43_7, k141_44_38, k141_51_48, k141_18_8, k141_44_22, k141_78_6, k141_33_14, k141_33_17, k141_90_46, k141_76_24, k141_69_3, k141_51_52, k141_44_6, k141_53_2, k141_21_43, k141_21_44, k141_37_43, k141_87_4, k141_34_6, k141_54_5, k141_78_107, k141_89_9, k141_56_11, k141_11_11, k141_56_5